Cardiolipin Biosynthesis CL(14:1(9Z)/20:0/20:1(11Z)/20:4(5Z,8Z,11Z,14Z)) (SMP0097615, PW098638)

Organism: Drosophila melanogaster
Category: Metabolite Pathway / Metabolic

Summary:
Cardiolipin (CL) is an important component of the inner mitochondrial membrane where it constitutes about 20% of the total lipid composition. It is essential for the optimal function of numerous enzymes that are involved in mitochondrial energy metabolism (Wikipedia). Cardiolipin biosynthesis occurs mainly in the mitochondria, but there also exists an alternative synthesis route for CDP-diacylglycerol that takes place in the endoplasmic reticulum. This second route may supplement this pathway. All membrane-localized enzymes are coloured dark green in the image. First, dihydroxyacetone phosphate (or glycerone phosphate) from glycolysis is used by the cytosolic enzyme glycerol-3-phosphate dehydrogenase [NAD(+)] to synthesize sn-glycerol 3-phosphate. Second, the mitochondrial outer membrane enzyme glycerol-3-phosphate acyltransferase esterifies an acyl-group to the sn-1 position of sn-glycerol 3-phosphate to form 1-acyl-sn-glycerol 3-phosphate (lysophosphatidic acid or LPA). Third, the enzyme 1-acyl-sn-glycerol-3-phosphate acyltransferase converts LPA into phosphatidic acid (PA or 1,2-diacyl-sn-glycerol 3-phosphate) by esterifying an acyl-group to the sn-2 position of the glycerol backbone. PA is then transferred to the inner mitochondrial membrane to continue cardiolipin synthesis. Fourth, magnesium-dependent phosphatidate cytidylyltransferase catalyzes the conversion of PA into CDP-diacylglycerol. Fifth, CDP-diacylglycerol--glycerol-3-phosphate 3-phosphatidyltransferase synthesizes phosphatidylglycerophosphate (PGP). Sixth, phosphatidylglycerophosphatase and protein-tyrosine phosphatase dephosphorylates PGP to form phosphatidylglycerol (PG). Last, cardiolipin synthase catalyzes the synthesis of cardiolipin by transferring a phosphatidyl group from a second CDP-diacylglycerol to PG. It requires a divalent metal cation cofactor.

Proteins:
Phosphatidate cytidylyltransferase (CdsA-RA, B6IDT4); BcDNA.GH07066 (mino, Q9Y137); 1-acyl-sn-glycerol-3-phosphate acyltransferase (Agpat1, Q9VYJ4); Glycerol-3-phosphate dehydrogenase [NAD(+)], cytoplasmic (Gpdh, Q9VML0); CDP-diacylglycerol--glycerol-3-phosphate 3-phosphatidyltransferase (PL D, Q9VE36); Phosphatidylglycerophosphatase and protein-tyrosine phosphatase 1 (PTPMT1, Q9VCI6); Probable cardiolipin synthase (CMP-forming) (CLS, Q9VBN4)

Metabolites:
CDP-DG(14:1(9Z)/20:0); CDP-DG(20:1(11Z)/20:4(5Z,8Z,11Z,14Z)); CL(14:1(9Z)/20:0/20:1(11Z)/20:4(5Z,8Z,11Z,14Z)); Coenzyme A; Cytidine monophosphate; Cytidine triphosphate; Dihydroxyacetone phosphate; Eicosanoyl-CoA; Glycerol 3-phosphate; Hydrogen Ion; LPA(14:1(9Z)/0:0); Myristoleoyl-CoA; NAD; NADH; PA(14:1(9Z)/20:0); PG(14:1(9Z)/20:0); PGP(14:1(9Z)/20:0); Phosphate; Pyrophosphate; Water

Reactions and transport:
1. NADH + Dihydroxyacetone phosphate + Hydrogen Ion => NAD + Glycerol 3-phosphate; catalysed by Glycerol-3-phosphate dehydrogenase [NAD(+)], cytoplasmic (Gpdh)
2. Myristoleoyl-CoA + Glycerol 3-phosphate => Coenzyme A + LPA(14:1(9Z)/0:0); catalysed by BcDNA.GH07066 (mino)
3. Eicosanoyl-CoA + LPA(14:1(9Z)/0:0) => PA(14:1(9Z)/20:0) + Coenzyme A; catalysed by 1-acyl-sn-glycerol-3-phosphate acyltransferase (Agpat1)
4. Transport: PA(14:1(9Z)/20:0) [Mitochondrial Outer Membrane] => PA(14:1(9Z)/20:0) [Mitochondrial Inner Membrane]
5. PA(14:1(9Z)/20:0) + Cytidine triphosphate => CDP-DG(14:1(9Z)/20:0) + Pyrophosphate; catalysed by Phosphatidate cytidylyltransferase (CdsA-RA); EC 2.7.7.41
6. CDP-DG(14:1(9Z)/20:0) + Glycerol 3-phosphate => Cytidine monophosphate + PGP(14:1(9Z)/20:0); catalysed by CDP-diacylglycerol--glycerol-3-phosphate 3-phosphatidyltransferase (PL D); EC 2.7.8.5
7. Water + PGP(14:1(9Z)/20:0) => PG(14:1(9Z)/20:0) + Phosphate; catalysed by Phosphatidylglycerophosphatase and protein-tyrosine phosphatase 1 (PTPMT1)
8. PG(14:1(9Z)/20:0) + CDP-DG(20:1(11Z)/20:4(5Z,8Z,11Z,14Z)) => Cytidine monophosphate + CL(14:1(9Z)/20:0/20:1(11Z)/20:4(5Z,8Z,11Z,14Z)); catalysed by Probable cardiolipin synthase (CMP-forming) (CLS)

Linked pathways:
Glycolysis via Dihydroxyacetone phosphate

References:
PMID 21676256, PMID 22409430, PMID 21985965, PMID 10731132, PMID 12537568, PMID 12537572